16bestgem Phytophthora infestans: gluconeogenesis II (Methanobacterium thermoautotrophicum)
Organism: Phytophthora infestans
9 reactions and 66 genes.

1. 2-Phospho-D-glycerate hydro-lyase
   2-phospho-D-glycerate <=> phosphoenolpyruvate + H2O  (cytosol)
   Genes: (PITG_03700T0 and PITG_03698T0) or (PITG_14195T0) or (PITG_16057T0) or (PITG_06260T0) or (PITG_20261T0)

2. phosphoenolpyruvate carboxylase
   phosphoenolpyruvate + hydrogencarbonate => phosphate + oxaloacetate  (cytosol)
   Genes: PITG_00165T0

3. ATP:pyruvate O2-phosphotransferase
   H+ + phosphoenolpyruvate + ADP => pyruvate + ATP  (cytosol)
   Genes: (PITG_09393T0 and PITG_09394T0 and PITG_02757T0 and PITG_09400T0) or (PITG_16335T0) or (PITG_07405T0) or (PITG_02757T0) or (PITG_09393T0 and PITG_09394T0 and PITG_09400T0) or (PITG_19977T0 and PITG_07575T0)

4. Pyruvate:carbon-dioxide ligase (ADP-forming)
   pyruvate + hydrogencarbonate + ATP => H+ + oxaloacetate + ADP + phosphate  (cytosol)
   Genes: (PITG_06449T0) or (PITG_06449T0 and PITG_06448T0)

5. 2-Phospho-D-glycerate 2,3-phosphomutase
   2-phospho-D-glycerate <=> 3-phospho-D-glycerate  (cytosol)
   Genes: (PITG_02425T0) or (PITG_18080T0 and PITG_02939T0 and PITG_02951T0 and PITG_18079T0 and PITG_02940T0 and PITG_18076T0) or (PITG_21359T0 and PITG_04850T0) or (PITG_13749T0) or (PITG_07400T0) or (PITG_00806T0) or (PITG_17966T0) or (PITG_11028T0)

6. 1,6-Diphosphofructose aldolase
   β-D-fructofuranose 1,6-bisphosphate <=> D-glyceraldehyde 3-phosphate + glycerone phosphate  (cytosol)
   Genes: (PITG_02785T0 and PITG_02786T0) or (PITG_07914T0) or (PITG_18473T0 and PITG_03643T0 and PITG_01043T0) or (PITG_15138T0) or (PITG_10463T0) or (PITG_00499T0) or (PITG_03643T0)

7. D-Glyceraldehyde-3-phosphate ketol-isomerase
   D-glyceraldehyde 3-phosphate <=> glycerone phosphate  (cytosol)
   Genes: (PITG_03078T0 and PITG_13116T0 and PITG_16048T0) or (PITG_00132T0)

8. beta-D-Glucose 6-phosphate ketol-isomerase
   α-D-glucose 6-phosphate <=> β-D-fructofuranose 6-phosphate  (cytosol)
   Genes: (PITG_01862T0) or (PITG_16459T0) or (PITG_19174T0)

9. Carbonic acid hydro-lyase
   hydrogencarbonate + H+ <=> CO2 + H2O  (cytosol)
   Genes: (PITG_08497T0) or (PITG_00674T0 and PITG_00673T0 and PITG_00682T0) or (PITG_19282T0) or (PITG_01064T0 and PITG_22200T0) or (PITG_17837T0 and PITG_17842T0 and PITG_14412T0 and PITG_17848T0 and PITG_18284T0 and PITG_21981T0 and PITG_17845T0 and PITG_01908T0 and PITG_17808T0 and PITG_17844T0 and PITG_21980T0 and PITG_17846T0) or (PITG_00682T0) or (PITG_14412T0) or (PITG_17837T0 and PITG_17842T0 and PITG_17848T0 and PITG_18284T0 and PITG_21981T0 and PITG_17845T0 and PITG_01908T0 and PITG_17808T0 and PITG_17844T0 and PITG_21980T0 and PITG_17846T0) or (PITG_00674T0 and PITG_00673T0)